AGORA 1.03 Kocuria palustris PEL: Benzoate degradation
Organism: Kocuria palustris PEL
8 reactions and 10 genes.

- Muconolactone <=> 5-Oxo-4,5-dihydrofuran-2-acetate in the cytosol. 2-Oxo-2,5-dihydrofuran-5-acetate delta3-delat2-isomerase, encoded by g.25806.CDS.2419.
- Protocatechuate + O2 <=> 3-Carboxy-cis,cis-muconate + 2 H+ in the cytosol. protocatechuate 3,4-dioxygenase, encoded by g.25806.CDS.45 or g.25806.CDS.180.
- 2-Carboxy-2,5-dihydro-5-oxofuran-2-acetate <=> 3-Carboxy-cis,cis-muconate + H+ in the cytosol. 2-Carboxy-2,5-dihydro-5-oxofuran-2-acetate lyase (decyclizing), encoded by g.25806.CDS.233.
- benzoate + H+ + NADH + O2 => cis-1,2-dihydroxycyclohexa-3,5-diene-1-carboxylate + NAD+ in the cytosol. benzoate 1,2-dioxygenase (EC 1.14.12.10), encoded by g.25806.CDS.682 or (g.25806.CDS.56 or g.25806.CDS.822).
- cis-1,2-dihydroxycyclohexa-3,5-diene-1-carboxylate + NAD+ => Catechol + CO2 + H+ + NADH in the cytosol. 1,2-dihydrodihydroxybenzoate dehydrogenase (EC 1.3.1.25), encoded by g.25806.CDS.52.
- Catechol + O2 => cis,cis-Muconate + H+ in the cytosol. catechol 1,2-dioxygenase (EC 1.13.11.1), encoded by g.25806.CDS.459 or g.25806.CDS.459.
- cis,cis-Muconate + H+ <=> mucolactone in the cytosol. muconate cycloisomerase (EC 5.5.1.1), encoded by g.25806.CDS.557.
- benzoate + H+ + NADPH + O2 => cis-1,2-dihydroxycyclohexa-3,5-diene-1-carboxylate + NADP+ in the cytosol. Benzoate 1,2-dioxygenase, NADP, encoded by g.25806.CDS.682 or (g.25806.CDS.56 or g.25806.CDS.822).

Genes: g.25806.CDS.2419, g.25806.CDS.45, g.25806.CDS.180, g.25806.CDS.682, g.25806.CDS.56, g.25806.CDS.822, g.25806.CDS.52, g.25806.CDS.459, g.25806.CDS.557, g.25806.CDS.233